Citric Acid Cycle in [Haemophilus] ducreyi 35000HP
Subsystem of KBase model GCF_000007945.1, a genome-scale metabolic model of [Haemophilus] ducreyi 35000HP. It holds 3 reactions and 5 genes.
The model file names no subsystems; reactions are grouped by the subsystem or pathway that their identifiers have in BiGG, VMH, KEGG or MetaCyc, so a group may be only a fragment of its pathway.

1. fumarate reductase, EC 1.3.99.1
   Fumarate + 2-Demethylmenaquinol 8 <-> Succinate + 2-Demethylmenaquinone 8  (cytosol)
   Genes: HD_RS00155 or (HD_RS00170 and HD_RS00165) or (HD_RS00160 and HD_RS00155)

2. fumarate reductase, EC 1.3.99.1
   Fumarate + Menaquinol 8 <-> Succinate + Menaquinone 8  (cytosol)
   Genes: HD_RS00155 or (HD_RS00170 and HD_RS00165) or (HD_RS00160 and HD_RS00155)

3. Malate dehydrogenase (menaquinone 8 as acceptor), EC 1.1.99.16
   L-Malate + Menaquinone 8 -> Oxaloacetate + Menaquinol 8  (cytosol)
   Genes: HD_RS00645